Stanieria-Cyanosphaera (paromita98/RECONSTRUCTION-OF-GENOME-SCALE-METABOLIC-MODEL): menaquinol-11 biosynthesis
Organism: Stanieria cyanosphaera
3 reactions.

- S-Adenosyl-L-methionine + Demethylphylloquinone => H+ + S-Adenosyl-homocysteine + Vitamin K1 in the cytosol. rxn04674 (EC 2.1.1.163), no gene assigned.
- S-Adenosyl-L-methionine + 2-Demethylmenaquinol 8 => H+ + S-Adenosyl-homocysteine + Menaquinol 8 in the cytosol. S-adenosylmethione:2-demthylmenaquinole methyltransferase (menaquinone 8) (EC 2.1.1.163), no gene assigned.
- S-Adenosyl-L-methionine + 2-[(2E,6E,10E,14E,18E)-3,7,11,15,19,23-hexamethyltetracosa-2,6,10,14,18,22-hexaen-1-yl]naphthalene-1,4-diol => H+ + S-Adenosyl-homocysteine + Menaquinol6 in the cytosol. RXN-9220 (EC 2.1.1.163), no gene assigned.